Pantothenate and CoA biosynthesis in Hungatella hathewayi 1 (metagenomic species pangenome msp_0044)
Subsystem of Gut microbiome atlas model msp_0044, a genome-scale metabolic model of Hungatella hathewayi 1 (metagenomic species pangenome msp_0044). It holds 13 reactions.
The model file names no subsystems; reactions are grouped by the subsystem or pathway that their identifiers have in BiGG, VMH, KEGG or MetaCyc, so a group may be only a fragment of its pathway.

1. 2-Acetolactate pyruvate-lyase (carboxylating) (rxn00003), EC 2.2.1.6, 4.1.3.18
   2 Pyruvate + H+ => CO2 + ALCTT  (cytosol)

2. 2,3-Dihydroxy-3-methylbutanoate:NADP+ oxidoreductase (isomerizing) (rxn02186), EC 1.1.1.86
   NADPH + H+ + ALCTT => NADP + 2,3-Dihydroxy-isovalerate  (cytosol)

3. 2,3-Dihydroxy-3-methylbutanoate hydro-lyase (rxn00898), EC 4.2.1.9
   2,3-Dihydroxy-isovalerate => H2O + 3-Methyl-2-oxobutanoate  (cytosol)

4. (R)-Pantoate:NADP+ 2-oxidoreductase (rxn01790), EC 1.1.1.169
   NADPH + H+ + 2-Dehydropantoate => NADP + Pantoate  (cytosol)

5. ATP:pantothenate 4'-phosphotransferase (rxn02128), EC 2.7.1.33, 2.7.1.34
   ATP + Pantetheine => ADP + Phosphopantetheine  (cytosol)

6. ATP:pantetheine-4'-phosphate adenylyltransferase (rxn02175), EC 2.7.7.3
   ATP + Phosphopantetheine <=> PPi + Dephospho-CoA  (cytosol)

7. ATP:dephospho-CoA 3'-phosphotransferase (rxn00100), EC 2.7.1.24
   ATP + Dephospho-CoA => ADP + CoA  (cytosol)

8. Dephospho-CoA nucleotidohydrolase (rxn02176), EC 3.6.1.9
   H2O + Dephospho-CoA => AMP + Phosphopantetheine  (cytosol)

9. ATP:pantothenate 4'-phosphotransferase (rxn03047), EC 2.7.1.33
   ATP + N-Pantothenoylcysteine <=> ADP + (R)-4'-Phosphopantothenoyl-L-cysteine  (cytosol)

10. N-[(R)-4'-Phosphopantothenoyl]-L-cysteine carboxy-lyase (rxn02341), EC 4.1.1.36
   H+ + (R)-4'-Phosphopantothenoyl-L-cysteine => CO2 + Phosphopantetheine  (cytosol)

11. CoA:apo-[acyl-carrier-protein] pantetheinephosphotransferase (rxn06023), EC 2.7.8.7
   CoA + apo-ACP => Adenosine 3-5-bisphosphate + ACP  (cytosol)

12. ATP:pantothenate 4'-phosphotransferase (rxn12510), EC 2.7.1.33
   ATP + PAN => ADP + 4-phosphopantothenate  (cytosol)

13. phosphopantothenate-cysteine ligase (rxn09177), EC 6.3.2.5
   CTP + L-Cysteine + 4-phosphopantothenate => PPi + CMP + (R)-4'-Phosphopantothenoyl-L-cysteine  (cytosol)